AGORA2 Helicobacter pylori Hp A 26: Purine synthesis
Organism: Helicobacter pylori Hp A 26
11 reactions and 6 genes.
Reactions are grouped by the subsystem they have in other AGORA2 strains.

1. adenylsuccinate lyase (ADSL1r), EC 4.3.2.2
   N6-(1,2-Dicarboxyethyl)-AMP <=> AMP + Fumarate  (cytoplasm)
   Genes: WP_000893918.1 or DV71_RS06850 or DV71_RS06850 or WP_000893918.1

2. adenylosuccinate lyase (ADSL2r), EC 4.3.2.2
   (S)-2-[5-Amino-1-(5-phospho-D-ribosyl)imidazole-4-carboxamido]succinate <=> 5-Amino-1-(5-Phospho-D-ribosyl)imidazole-4-carboxamide + Fumarate  (cytoplasm)
   Genes: DV71_RS06850 or WP_000893918.1 or DV71_RS06850 or WP_000893918.1

3. Phosphoribosylaminoimidazolecarboxamide Formyltransferase (AICART), EC 2.1.2.3
   10-Formyltetrahydrofolate + 5-Amino-1-(5-Phospho-D-ribosyl)imidazole-4-carboxamide <=> 5-Formamido-1-(5-phospho-D-ribosyl)imidazole-4-carboxamide + 5,6,7,8-Tetrahydrofolate  (cytoplasm)

4. IMP Cyclohydrolase (IMPC), EC 2.1.2.3, 3.5.4.10
   H2O + IMP <=> 5-Formamido-1-(5-phospho-D-ribosyl)imidazole-4-carboxamide  (cytoplasm)

5. Glutamine Phosphoribosyldiphosphate Amidotransferase (GLUPRT), EC 2.4.2.14
   L-glutamine + H2O + 5-Phospho-alpha-D-ribose 1-diphosphate => L-glutamate + Diphosphate + 5-Phospho-beta-D-ribosylamine  (cytoplasm)
   Genes: DV71_RS10015 or WP_000658927.1

6. phosphoribosylglycinamide synthetase (PRAGS), EC 6.3.4.13
   ATP + Glycine + 5-Phospho-beta-D-ribosylamine => ADP + N1-(5-Phospho-D-ribosyl)glycinamide + H+ + phosphate  (cytoplasm)
   Genes: 992056.3.1281.peg

7. phosphoribosylglycinamide formyltransferase, irreversible (GARFTi), EC 2.1.2.2
   10-Formyltetrahydrofolate + N1-(5-Phospho-D-ribosyl)glycinamide => N2-Formyl-N1-(5-phospho-D-ribosyl)glycinamide + H+ + 5,6,7,8-Tetrahydrofolate  (cytoplasm)

8. Phosphoribosylformylglycinamidine Synthase (PRFGS), EC 6.3.5.3
   ATP + N2-Formyl-N1-(5-phospho-D-ribosyl)glycinamide + L-glutamine + H2O => ADP + 2-(Formamido)-N1-(5-phospho-D-ribosyl)acetamidine + L-glutamate + H+ + phosphate  (cytoplasm)

9. phosphoribosylaminoimidazole synthase (PRAIS), EC 6.3.3.1
   ATP + 2-(Formamido)-N1-(5-phospho-D-ribosyl)acetamidine => ADP + 5-amino-1-(5-phospho-D-ribosyl)imidazole + 2 H+ + phosphate  (cytoplasm)
   Genes: 992056.3.936_11.peg

10. Phosphoribosylaminoimidazole carboxylase (AIRC4), EC 4.1.1.21
   5-amino-1-(5-phospho-D-ribosyl)imidazole + ATP + Bicarbonate => 5-amino-1-(5-phospho-D-ribosyl)imidazole-4-carboxylate + ADP + H+ + phosphate  (cytoplasm)

11. phosphoribosylaminoimidazolesuccinocarboxamide synthase (PRASCSi), EC 6.3.2.6
   5-amino-1-(5-phospho-D-ribosyl)imidazole-4-carboxylate + L-aspartate + ATP => (S)-2-[5-Amino-1-(5-phospho-D-ribosyl)imidazole-4-carboxamido]succinate + ADP + H+ + phosphate  (cytoplasm)

Genes: WP_000893918.1, DV71_RS06850, DV71_RS10015, WP_000658927.1, 992056.3.1281.peg, 992056.3.936_11.peg